A KEGG organism pathway
Organism: Helicobacter pylori India7 (Prokaryotes > Bacteria > Campylobacterota > Helicobacter) (part 1 of 2)
The steps and any description are KEGG's general ones. This genome's genes are matched to them by orthology.

Reaction sequence 1:
(1) L-Glutamate <=> L-Glutamyl-tRNA(Glu). tRNA(Glu) + L-Glutamate + ATP <=> L-Glutamyl-tRNA(Glu) + Diphosphate + AMP (R05578, EC 6.1.1.17). Catalysed by glutamyl-tRNA synthetase: gltX (HPIN_02135).
(2) L-Glutamyl-tRNA(Glu) <=> (S)-4-Amino-5-oxopentanoate. L-Glutamyl-tRNA(Glu) + NADPH + H+ <=> (S)-4-Amino-5-oxopentanoate + tRNA(Glu) + NADP+ (R04109, EC 1.2.1.70). Catalysed by glutamyl-tRNA reductase: hemA (HPIN_01070).
(3) (S)-4-Amino-5-oxopentanoate <=> 5-Aminolevulinate. 5-Aminolevulinate <=> (S)-4-Amino-5-oxopentanoate (R02272, EC 5.4.3.8). Catalysed by glutamate-1-semialdehyde 2,1-aminomutase: HPIN_01400.
(4) 5-Aminolevulinate <=> Porphobilinogen. 2 5-Aminolevulinate <=> Porphobilinogen + 2 H2O (R00036, EC 4.2.1.24). Catalysed by porphobilinogen synthase: HPIN_00790.
(5) Porphobilinogen <=> Hydroxymethylbilane. 4 Porphobilinogen + H2O <=> Hydroxymethylbilane + 4 Ammonia (R00084, EC 2.5.1.61). Catalysed by hydroxymethylbilane synthase: hemC (HPIN_01060).
(6) Hydroxymethylbilane <=> Uroporphyrinogen III. Hydroxymethylbilane <=> Uroporphyrinogen III + H2O (R03165, EC 4.2.1.75). Catalysed by uroporphyrinogen-III synthase: hemD (HPIN_06455).
(7) Uroporphyrinogen III <=> Coproporphyrinogen III. Uroporphyrinogen III <=> Coproporphyrinogen III + 4 CO2 (R03197, EC 4.1.1.37). Catalysed by uroporphyrinogen decarboxylase: hemE (HPIN_03645).
(8) Coproporphyrinogen III <=> Protoporphyrinogen IX. Coproporphyrinogen III + 2 S-Adenosyl-L-methionine <=> Protoporphyrinogen IX + 2 CO2 + 2 L-Methionine + 2 5'-Deoxyadenosine (R06895, EC 1.3.98.3). Catalysed by oxygen-independent coproporphyrinogen III oxidase: HPIN_03315.
(9) Protoporphyrinogen IX => Protoporphyrin. Protoporphyrinogen IX + 3 Acceptor <=> Protoporphyrin + 3 Reduced acceptor (R12605, EC 1.3.99.-). Catalysed by protoporphyrinogen IX oxidase: HPIN_07690.
(10) Protoporphyrin <=> Heme. Protoporphyrin + Fe2+ <=> Heme + 2 H+ (R00310, EC 4.98.1.1). Catalysed by protoporphyrin/coproporphyrin ferrochelatase: hemH (HPIN_05315).

Reaction sequence 2:
(1) Phosphoenolpyruvate + D-Erythrose 4-phosphate <=> 2-Dehydro-3-deoxy-D-arabino-heptonate 7-phosphate. Phosphoenolpyruvate + D-Erythrose 4-phosphate + H2O <=> 2-Dehydro-3-deoxy-D-arabino-heptonate 7-phosphate + Orthophosphate (R01826, EC 2.5.1.54). Catalysed by 3-deoxy-7-phosphoheptulonate synthase: HPIN_00640.
(2) 2-Dehydro-3-deoxy-D-arabino-heptonate 7-phosphate <=> 3-Dehydroquinate. 2-Dehydro-3-deoxy-D-arabino-heptonate 7-phosphate <=> 3-Dehydroquinate + Orthophosphate (R03083, EC 4.2.3.4). Catalysed by 3-dehydroquinate synthase: aroB (HPIN_01285).
(3) 3-Dehydroquinate <=> 3-Dehydroshikimate. 3-Dehydroquinate <=> 3-Dehydroshikimate + H2O (R03084, EC 4.2.1.10). Catalysed by 3-dehydroquinate dehydratase II: HPIN_01910.
(4) 3-Dehydroshikimate <=> Shikimate. Shikimate + NADP+ <=> 3-Dehydroshikimate + NADPH + H+ (R02413, EC 1.1.1.25). Catalysed by shikimate dehydrogenase: aroE (HPIN_06600).
(5) Shikimate <=> Shikimate 3-phosphate. ATP + Shikimate <=> ADP + Shikimate 3-phosphate (R02412, EC 2.7.1.71). Catalysed by shikimate kinase: aroK (HPIN_00765).
(6) Shikimate 3-phosphate <=> 5-O-(1-Carboxyvinyl)-3-phosphoshikimate. Phosphoenolpyruvate + Shikimate 3-phosphate <=> Orthophosphate + 5-O-(1-Carboxyvinyl)-3-phosphoshikimate (R03460, EC 2.5.1.19). Catalysed by 3-phosphoshikimate 1-carboxyvinyltransferase: HPIN_05190.
(7) 5-O-(1-Carboxyvinyl)-3-phosphoshikimate <=> Chorismate. 5-O-(1-Carboxyvinyl)-3-phosphoshikimate <=> Chorismate + Orthophosphate (R01714, EC 4.2.3.5). Catalysed by chorismate synthase: HPIN_03325.

Reaction sequence 3:
(1) Chorismate <=> Anthranilate. Chorismate + Ammonia <=> Anthranilate + Pyruvate + H2O (R00985, EC 4.1.3.27). Catalysed by anthranilate synthase component I: HPIN_06760; anthranilate synthase component II: HPIN_06755. Alternatively: Chorismate + L-Glutamine <=> Anthranilate + Pyruvate + L-Glutamate (R00986, EC 4.1.3.27). Catalysed by anthranilate synthase component I: HPIN_06760; anthranilate synthase component II: HPIN_06755.
(2) Anthranilate <=> N-(5-Phospho-D-ribosyl)anthranilate. N-(5-Phospho-D-ribosyl)anthranilate + Diphosphate <=> Anthranilate + 5-Phospho-alpha-D-ribose 1-diphosphate (R01073, EC 2.4.2.18). Catalysed by anthranilate phosphoribosyltransferase: trpD (HPIN_06750).
(3) N-(5-Phospho-D-ribosyl)anthranilate <=> 1-(2-Carboxyphenylamino)-1-deoxy-D-ribulose 5-phosphate (R03509, EC 5.3.1.24). Catalysed by indole-3-glycerol phosphate synthase / phosphoribosylanthranilate isomerase: HPIN_06745.
(4) 1-(2-Carboxyphenylamino)-1-deoxy-D-ribulose 5-phosphate <=> Indoleglycerol phosphate. 1-(2-Carboxyphenylamino)-1-deoxy-D-ribulose 5-phosphate <=> Indoleglycerol phosphate + CO2 + H2O (R03508, EC 4.1.1.48). Catalysed by indole-3-glycerol phosphate synthase: HPIN_01250; indole-3-glycerol phosphate synthase / phosphoribosylanthranilate isomerase: HPIN_06745.
(5) Indoleglycerol phosphate <=> L-Tryptophan. L-Serine + Indoleglycerol phosphate <=> L-Tryptophan + D-Glyceraldehyde 3-phosphate + H2O (R02722, EC 4.2.1.20). Catalysed by tryptophan synthase alpha chain: trpA (HPIN_06735); tryptophan synthase beta chain: HPIN_06740.

Reaction sequence 4:
(1) L-Aspartate <=> 4-Phospho-L-aspartate. ATP + L-Aspartate <=> ADP + 4-Phospho-L-aspartate (R00480, EC 2.7.2.4). Catalysed by aspartate kinase: HPIN_06485.
(2) 4-Phospho-L-aspartate <=> L-Aspartate 4-semialdehyde. L-Aspartate 4-semialdehyde + Orthophosphate + NADP+ <=> 4-Phospho-L-aspartate + NADPH + H+ (R02291, EC 1.2.1.11). Catalysed by aspartate-semialdehyde dehydrogenase: HPIN_06265.
(3) L-Aspartate 4-semialdehyde <=> L-Homoserine. L-Homoserine + NAD+ <=> L-Aspartate 4-semialdehyde + NADH + H+ (R01773, EC 1.1.1.3). Catalysed by homoserine dehydrogenase: HPIN_02485. Alternatively: L-Homoserine + NADP+ <=> L-Aspartate 4-semialdehyde + NADPH + H+ (R01775, EC 1.1.1.3). Catalysed by homoserine dehydrogenase: HPIN_02485.
(4) L-Homoserine <=> O-Phospho-L-homoserine. ATP + L-Homoserine <=> ADP + O-Phospho-L-homoserine (R01771, EC 2.7.1.39). Catalysed by homoserine kinase: HPIN_01850.
(5) O-Phospho-L-homoserine <=> L-Threonine. O-Phospho-L-homoserine + H2O <=> L-Threonine + Orthophosphate (R01466, EC 4.2.3.1). Catalysed by threonine synthase: HPIN_00470.

Reaction sequence 5:
(1) L-Serine <=> O-Acetyl-L-serine. L-Serine + Acetyl-CoA <=> O-Acetyl-L-serine + CoA (R00586, EC 2.3.1.30). Catalysed by serine O-acetyltransferase: HPIN_06380.
(2) O-Acetyl-L-serine + Hydrogen sulfide <=> L-Cysteine. O-Acetyl-L-serine + Hydrogen sulfide <=> L-Cysteine + Acetate (R00897, EC 2.5.1.47). Catalysed by cysteine synthase: HPIN_00520.

Reaction sequence 6 (genes listed for only part of it):
(1) GTP <=> 2,5-Diamino-6-(5-phospho-D-ribosylamino)pyrimidin-4(3H)-one. GTP + 4 H2O <=> Formate + 2,5-Diamino-6-(5-phospho-D-ribosylamino)pyrimidin-4(3H)-one + 2 Orthophosphate (R00425, EC 3.5.4.25). Catalysed by GTP cyclohydrolase II: ribA (HPIN_02590); 3,4-dihydroxy 2-butanone 4-phosphate synthase / GTP cyclohydrolase II: HPIN_02580.
(2) 2,5-Diamino-6-(5-phospho-D-ribosylamino)pyrimidin-4(3H)-one <=> 5-Amino-6-(5'-phosphoribosylamino)uracil. 2,5-Diamino-6-(5-phospho-D-ribosylamino)pyrimidin-4(3H)-one + H2O <=> 5-Amino-6-(5'-phosphoribosylamino)uracil + Ammonia (R03459, EC 3.5.4.26). Catalysed by diaminohydroxyphosphoribosylaminopyrimidine deaminase / 5-amino-6-(5-phosphoribosylamino)uracil reductase: HPIN_07585.
(3) 5-Amino-6-(5'-phosphoribosylamino)uracil <=> 5-Amino-6-(5'-phospho-D-ribitylamino)uracil. 5-Amino-6-(5'-phospho-D-ribitylamino)uracil + NADP+ <=> 5-Amino-6-(5'-phosphoribosylamino)uracil + NADPH + H+ (R03458, EC 1.1.1.193). Catalysed by diaminohydroxyphosphoribosylaminopyrimidine deaminase / 5-amino-6-(5-phosphoribosylamino)uracil reductase: HPIN_07585.
(4) 5-Amino-6-(5'-phospho-D-ribitylamino)uracil <=> 5-Amino-6-(1-D-ribitylamino)uracil. Reaction R07280. No gene is listed for this step.
(5) New starting compound: D-Ribulose 5-phosphate <=> L-3,4-Dihydroxybutan-2-one 4-phosphate. D-Ribulose 5-phosphate <=> L-3,4-Dihydroxybutan-2-one 4-phosphate + Formate (R07281, EC 4.1.99.12). Catalysed by 3,4-dihydroxy 2-butanone 4-phosphate synthase / GTP cyclohydrolase II: HPIN_02580.
(6) 5-Amino-6-(1-D-ribitylamino)uracil + L-3,4-Dihydroxybutan-2-one 4-phosphate <=> 6,7-Dimethyl-8-(D-ribityl)lumazine. 5-Amino-6-(1-D-ribitylamino)uracil + L-3,4-Dihydroxybutan-2-one 4-phosphate <=> 6,7-Dimethyl-8-(D-ribityl)lumazine + 2 H2O + Orthophosphate (R04457, EC 2.5.1.78). Catalysed by 6,7-dimethyl-8-ribityllumazine synthase: ribH (HPIN_00010).
(7) 6,7-Dimethyl-8-(D-ribityl)lumazine <=> Riboflavin. 2 6,7-Dimethyl-8-(D-ribityl)lumazine <=> Riboflavin + 5-Amino-6-(1-D-ribitylamino)uracil (R00066, EC 2.5.1.9). Catalysed by riboflavin synthase: HPIN_08345.
(8) Riboflavin <=> FMN. ATP + Riboflavin <=> ADP + FMN (R00549, EC 2.7.1.26). Catalysed by riboflavin kinase / FMN adenylyltransferase: HPIN_01655.
(9) FMN <=> FAD. ATP + FMN <=> Diphosphate + FAD (R00161, EC 2.7.7.2). Catalysed by riboflavin kinase / FMN adenylyltransferase: HPIN_01655.

Reaction sequence 7 (genes listed for only part of it):
(1) D-Glyceraldehyde 3-phosphate + Pyruvate <=> 1-Deoxy-D-xylulose 5-phosphate. Pyruvate + D-Glyceraldehyde 3-phosphate <=> 1-Deoxy-D-xylulose 5-phosphate + CO2 (R05636, EC 2.2.1.7). Catalysed by 1-deoxy-D-xylulose-5-phosphate synthase: HPIN_01595.
(2) 1-Deoxy-D-xylulose 5-phosphate <=> 2-C-Methyl-D-erythritol 4-phosphate. 2-C-Methyl-D-erythritol 4-phosphate + NADP+ <=> 1-Deoxy-D-xylulose 5-phosphate + NADPH + H+ (R05688, EC 1.1.1.267). Catalysed by 1-deoxy-D-xylulose-5-phosphate reductoisomerase: HPIN_00945.
(3) 2-C-Methyl-D-erythritol 4-phosphate <=> 4-(Cytidine 5'-diphospho)-2-C-methyl-D-erythritol. 2-C-Methyl-D-erythritol 4-phosphate + CTP <=> 4-(Cytidine 5'-diphospho)-2-C-methyl-D-erythritol + Diphosphate (R05633, EC 2.7.7.60). Catalysed by 2-C-methyl-D-erythritol 4-phosphate cytidylyltransferase / 2-C-methyl-D-erythritol 2,4-cyclodiphosphate synthase: ispDF (HPIN_02000).
(4) 4-(Cytidine 5'-diphospho)-2-C-methyl-D-erythritol <=> 2-Phospho-4-(cytidine 5'-diphospho)-2-C-methyl-D-erythritol. 4-(Cytidine 5'-diphospho)-2-C-methyl-D-erythritol + ATP <=> 2-Phospho-4-(cytidine 5'-diphospho)-2-C-methyl-D-erythritol + ADP (R05634, EC 2.7.1.148). Catalysed by 4-diphosphocytidyl-2-C-methyl-D-erythritol kinase: HPIN_07905.
(5) 2-Phospho-4-(cytidine 5'-diphospho)-2-C-methyl-D-erythritol <=> 2-C-Methyl-D-erythritol 2,4-cyclodiphosphate. 2-Phospho-4-(cytidine 5'-diphospho)-2-C-methyl-D-erythritol <=> 2-C-Methyl-D-erythritol 2,4-cyclodiphosphate + CMP (R05637, EC 4.6.1.12). Catalysed by 2-C-methyl-D-erythritol 4-phosphate cytidylyltransferase / 2-C-methyl-D-erythritol 2,4-cyclodiphosphate synthase: ispDF.
(6) 2-C-Methyl-D-erythritol 2,4-cyclodiphosphate <=> 1-Hydroxy-2-methyl-2-butenyl 4-diphosphate. 2-C-Methyl-D-erythritol 2,4-cyclodiphosphate + 2 Reduced ferredoxin <=> 1-Hydroxy-2-methyl-2-butenyl 4-diphosphate + H2O + 2 Oxidized ferredoxin (R08689, EC 1.17.7.1). Catalysed by (E)-4-hydroxy-3-methylbut-2-enyl-diphosphate synthase: ispG (HPIN_03520). Alternatively: 1-Hydroxy-2-methyl-2-butenyl 4-diphosphate + H2O + Oxidized flavodoxin <=> 2-C-Methyl-D-erythritol 2,4-cyclodiphosphate + Reduced flavodoxin (R10859, EC 1.17.7.3). Catalysed by (E)-4-hydroxy-3-methylbut-2-enyl-diphosphate synthase: ispG.
(7) 1-Hydroxy-2-methyl-2-butenyl 4-diphosphate <=> Isopentenyl diphosphate. 1-Hydroxy-2-methyl-2-butenyl 4-diphosphate + 2 Reduced ferredoxin + 2 H+ <=> Isopentenyl diphosphate + 2 Oxidized ferredoxin + H2O (R05884, EC 1.17.7.4). Catalysed by 4-hydroxy-3-methylbut-2-en-1-yl diphosphate reductase: ispH (HPIN_05195).
(8) Isopentenyl diphosphate <=> Dimethylallyl diphosphate. Reaction R01123. No gene is listed for this step.

Reaction sequence 8 (genes listed for only part of it):
(1) L-Aspartate <=> 4-Phospho-L-aspartate. Reaction R00480 (HPIN_06485), as in step 1 of reaction sequence 4.
(2) 4-Phospho-L-aspartate <=> L-Aspartate 4-semialdehyde. Reaction R02291 (HPIN_06265), as in step 2 of reaction sequence 4.
(3) L-Aspartate 4-semialdehyde <=> (2S,4S)-4-Hydroxy-2,3,4,5-tetrahydrodipicolinate. L-Aspartate 4-semialdehyde + Pyruvate <=> (2S,4S)-4-Hydroxy-2,3,4,5-tetrahydrodipicolinate + H2O (R10147, EC 4.3.3.7). Catalysed by 4-hydroxy-tetrahydrodipicolinate synthase: HPIN_02035.
(4) (2S,4S)-4-Hydroxy-2,3,4,5-tetrahydrodipicolinate <=> 2,3,4,5-Tetrahydrodipicolinate. 2,3,4,5-Tetrahydrodipicolinate + NAD+ + H2O <=> (2S,4S)-4-Hydroxy-2,3,4,5-tetrahydrodipicolinate + NADH + H+ (R04198, EC 1.17.1.8). Catalysed by 4-hydroxy-tetrahydrodipicolinate reductase: HPIN_04355. Alternatively: 2,3,4,5-Tetrahydrodipicolinate + NADP+ + H2O <=> (2S,4S)-4-Hydroxy-2,3,4,5-tetrahydrodipicolinate + NADPH + H+ (R04199, EC 1.17.1.8). Catalysed by 4-hydroxy-tetrahydrodipicolinate reductase: HPIN_04355.
(5) 2,3,4,5-Tetrahydrodipicolinate <=> LL-2,6-Diaminoheptanedioate. Reaction R07613. No gene is listed for this step.
(6) LL-2,6-Diaminoheptanedioate <=> meso-2,6-Diaminoheptanedioate (R02735, EC 5.1.1.7). Catalysed by diaminopimelate epimerase: dapF (HPIN_04045).
(7) meso-2,6-Diaminoheptanedioate <=> L-Lysine. meso-2,6-Diaminoheptanedioate <=> L-Lysine + CO2 (R00451, EC 4.1.1.20). Catalysed by diaminopimelate decarboxylase: HPIN_01320.

Reaction sequence 9 (genes listed for only part of it):
(1) Pyruvate <=> (S)-2-Acetolactate. Reaction R00226. No gene is listed for this step.
(2) (S)-2-Acetolactate <=> 3-Hydroxy-3-methyl-2-oxobutanoic acid (R05071, EC 1.1.1.86). Catalysed by ketol-acid reductoisomerase: HPIN_01510.
(3) 3-Hydroxy-3-methyl-2-oxobutanoic acid <=> (R)-2,3-Dihydroxy-3-methylbutanoate. (R)-2,3-Dihydroxy-3-methylbutanoate + NADP+ <=> 3-Hydroxy-3-methyl-2-oxobutanoic acid + NADPH + H+ (R04440, EC 1.1.1.86). Catalysed by ketol-acid reductoisomerase: HPIN_01510.
  Alternative to steps 2-3: (S)-2-Acetolactate => (R)-2,3-Dihydroxy-3-methylbutanoate. (R)-2,3-Dihydroxy-3-methylbutanoate + NADP+ <=> (S)-2-Acetolactate + NADPH + H+ (R04439, EC 1.1.1.86). Catalysed by ketol-acid reductoisomerase: HPIN_01510.
(4) (R)-2,3-Dihydroxy-3-methylbutanoate <=> 3-Methyl-2-oxobutanoic acid. Reaction R04441. No gene is listed for this step.
(5) 3-Methyl-2-oxobutanoic acid <=> L-Valine. L-Valine + 2-Oxoglutarate <=> 3-Methyl-2-oxobutanoic acid + L-Glutamate (R01214, EC 2.6.1.42). Catalysed by branched-chain amino acid aminotransferase: HPIN_07770.
(6) New starting compound: 2-Oxobutanoate <=> (S)-2-Aceto-2-hydroxybutanoate. Reaction R08648. No gene is listed for this step.
(7) (S)-2-Aceto-2-hydroxybutanoate <=> (R)-3-Hydroxy-3-methyl-2-oxopentanoate (R05069, EC 1.1.1.86). Catalysed by ketol-acid reductoisomerase: HPIN_01510.
(8) (R)-3-Hydroxy-3-methyl-2-oxopentanoate <=> (R)-2,3-Dihydroxy-3-methylpentanoate. (R)-2,3-Dihydroxy-3-methylpentanoate + NADP+ <=> (R)-3-Hydroxy-3-methyl-2-oxopentanoate + NADPH + H+ (R05068, EC 1.1.1.86). Catalysed by ketol-acid reductoisomerase: HPIN_01510.
(9) (R)-2,3-Dihydroxy-3-methylpentanoate <=> (S)-3-Methyl-2-oxopentanoic acid. Reaction R05070. No gene is listed for this step.
(10) (S)-3-Methyl-2-oxopentanoic acid <=> L-Isoleucine. L-Isoleucine + 2-Oxoglutarate <=> (S)-3-Methyl-2-oxopentanoic acid + L-Glutamate (R02199, EC 2.6.1.42). Catalysed by branched-chain amino acid aminotransferase: HPIN_07770.

Reaction sequence 10 (genes listed for only part of it):
(1) L-Valine <=> 3-Methyl-2-oxobutanoic acid. Reaction R01214 (HPIN_07770), as in step 5 of reaction sequence 9.
(2) 3-Methyl-2-oxobutanoic acid <=> 2-Dehydropantoate. 5,10-Methylenetetrahydrofolate + 3-Methyl-2-oxobutanoic acid + H2O <=> Tetrahydrofolate + 2-Dehydropantoate (R01226, EC 2.1.2.11). Catalysed by 3-methyl-2-oxobutanoate hydroxymethyltransferase: panB (HPIN_01805).
(3) 2-Dehydropantoate <=> (R)-Pantoate. Reaction R02472. No gene is listed for this step.
(4) New starting compound: L-Aspartate <=> beta-Alanine. L-Aspartate <=> beta-Alanine + CO2 (R00489, EC 4.1.1.11). Catalysed by aspartate 1-decarboxylase: HPIN_00155.
(5) (R)-Pantoate + beta-Alanine <=> Pantothenate. ATP + (R)-Pantoate + beta-Alanine <=> AMP + Diphosphate + Pantothenate (R02473, EC 6.3.2.1). Catalysed by pantoate--beta-alanine ligase: panC (HPIN_00030).

Reaction sequence 11 (genes listed for only part of it):
(1) Dimethylallyl diphosphate + Isopentenyl diphosphate <=> Geranyl diphosphate. Dimethylallyl diphosphate + Isopentenyl diphosphate <=> Diphosphate + Geranyl diphosphate (R01658, EC 2.5.1.1). Catalysed by farnesyl diphosphate synthase: HPIN_04730.
(2) Geranyl diphosphate + Isopentenyl diphosphate <=> trans,trans-Farnesyl diphosphate. Geranyl diphosphate + Isopentenyl diphosphate <=> Diphosphate + trans,trans-Farnesyl diphosphate (R02003, EC 2.5.1.10). Catalysed by farnesyl diphosphate synthase: HPIN_04730.
(3) trans,trans-Farnesyl diphosphate + Isopentenyl diphosphate <=> Geranylgeranyl diphosphate. Reaction R02061. No gene is listed for this step.

Further reactions:
  Acetyl-CoA <=> Acetoacetyl-CoA. 2 Acetyl-CoA <=> CoA + Acetoacetyl-CoA (R00238, EC 2.3.1.9). Catalysed by acetyl-CoA C-acetyltransferase: HPIN_03195.
  trans-Anhydromevalonate 5-phosphate <=> Isopentenyl phosphate. trans-Anhydromevalonate 5-phosphate <=> Isopentenyl phosphate + CO2 (R12895, EC 4.1.1.126). Catalysed by flavin prenyltransferase: HPIN_07730.
  Glycolate + Oxygen <=> Glyoxylate + Hydrogen peroxide (R00475, EC 1.1.3.15). Catalysed by glycolate dehydrogenase FAD-linked subunit: HPIN_04360.
  Hydrogen peroxide <=> Oxygen. 2 Hydrogen peroxide <=> Oxygen + 2 H2O (R00009, EC 1.11.1.6). Catalysed by catalase: HPIN_02185, HPIN_02235.
  Glycine <=> L-Serine. 5,10-Methylenetetrahydrofolate + Glycine + H2O <=> Tetrahydrofolate + L-Serine (R00945, EC 2.1.2.1). Catalysed by glycine hydroxymethyltransferase: HPIN_06220.
  Demethylmenaquinol <=> Menaquinol. Demethylmenaquinol + S-Adenosyl-L-methionine <=> Menaquinol + S-Adenosyl-L-homocysteine (R09736, EC 2.1.1.163). Catalysed by demethylmenaquinone methyltransferase / 2-methoxy-6-polyprenyl-1,4-benzoquinol methylase: ubiE (HPIN_07695).
  4-Hydroxybenzoate + all-trans-Polyprenyl diphosphate <=> 4-Hydroxy-3-polyprenylbenzoate. all-trans-Polyprenyl diphosphate + 4-Hydroxybenzoate <=> 4-Hydroxy-3-polyprenylbenzoate + Diphosphate (R05000, EC 2.5.1.39). Catalysed by 4-hydroxybenzoate polyprenyltransferase: ubiA (HPIN_07145).
  4-Hydroxy-3-polyprenylbenzoate <=> 2-Polyprenylphenol. 2-Polyprenylphenol + CO2 <=> 4-Hydroxy-3-polyprenylbenzoate (R04985, EC 4.1.1.98). Catalysed by 4-hydroxy-3-polyprenylbenzoate decarboxylase: HPIN_05215; flavin prenyltransferase: HPIN_07730.
  2-Methoxy-6-all-trans-polyprenyl-1,4-benzoquinol <=> 5-Methoxy-2-methyl-3-(all-trans-polyprenyl)benzene-1,4-diol. S-Adenosyl-L-methionine + 2-Methoxy-6-all-trans-polyprenyl-1,4-benzoquinol <=> S-Adenosyl-L-homocysteine + 5-Methoxy-2-methyl-3-(all-trans-polyprenyl)benzene-1,4-diol (R09737, EC 2.1.1.201). Catalysed by demethylmenaquinone methyltransferase / 2-methoxy-6-polyprenyl-1,4-benzoquinol methylase: ubiE.
  D-Mannose 6-phosphate <=> D-Mannose 1-phosphate (R01818, EC 5.4.2.8). Catalysed by phosphomannomutase / phosphoglucomutase: HPIN_06730.
  D-Mannose 1-phosphate <=> GDP-mannose. GTP + D-Mannose 1-phosphate <=> Diphosphate + GDP-mannose (R00885, EC 2.7.7.13). Catalysed by mannose-1-phosphate guanylyltransferase: HPIN_00190.
  Anthraniloyl-CoA <=> 2-Methylquinolin-4-ol. Anthraniloyl-CoA + 2 Malonyl-CoA <=> 2-Methylquinolin-4-ol + 3 CO2 + 3 CoA (R12049, EC 2.3.1.-). Catalysed by acyl carrier protein: acpP (HPIN_04075).
  Indoleglycerol phosphate <=> Indole. Indoleglycerol phosphate <=> Indole + D-Glyceraldehyde 3-phosphate (R02340, EC 4.2.1.20). Catalysed by tryptophan synthase alpha chain: trpA; tryptophan synthase beta chain: HPIN_06740.
  L-Methionine <=> S-Adenosyl-L-methionine. Orthophosphate + Diphosphate + S-Adenosyl-L-methionine <=> ATP + L-Methionine + H2O (R00177, EC 2.5.1.6). Catalysed by S-adenosylmethionine synthetase: HPIN_05980.
  Acetyl-CoA + Oxaloacetate <=> Citrate. Citrate + CoA <=> Acetyl-CoA + H2O + Oxaloacetate (R00351, EC 2.3.3.1). Catalysed by citrate synthase: gltA (HPIN_00115).
  Citrate <=> cis-Aconitate. Citrate <=> cis-Aconitate + H2O (R01325, EC 4.2.1.3). Catalysed by aconitate hydratase 2 / 2-methylisocitrate dehydratase: HPIN_02700.
  cis-Aconitate <=> Isocitrate. Isocitrate <=> cis-Aconitate + H2O (R01900, EC 4.2.1.3). Catalysed by aconitate hydratase 2 / 2-methylisocitrate dehydratase: HPIN_02700.
  Ammonia <=> L-Glutamine. ATP + L-Glutamate + Ammonia <=> ADP + Orthophosphate + L-Glutamine (R00253, EC 6.3.1.2). Catalysed by glutamine synthetase: HPIN_04345.
  L-Glutamine <=> Carbamoyl phosphate. 2 ATP + L-Glutamine + HCO3- + H2O <=> 2 ADP + Orthophosphate + L-Glutamate + Carbamoyl phosphate (R00575, EC 6.3.5.5). Catalysed by carbamoyl-phosphate synthase large subunit: carB (HPIN_04680); carbamoyl-phosphate synthase small subunit: HPIN_06530.
  Chorismate <=> Prephenate (R01715, EC 5.4.99.5). Catalysed by chorismate mutase: HPIN_01325.
  Phenylpyruvate <=> L-Phenylalanine. L-Phenylalanine + 2-Oxoglutarate <=> Phenylpyruvate + L-Glutamate (R00694, EC 2.6.1.1). Catalysed by aspartate aminotransferase: HPIN_03280.
  trans,trans-Farnesyl diphosphate <=> di-trans,poly-cis-Undecaprenyl diphosphate. trans,trans-Farnesyl diphosphate + 8 Isopentenyl diphosphate <=> di-trans,poly-cis-Undecaprenyl diphosphate + 8 Diphosphate (R06447, EC 2.5.1.31). Catalysed by undecaprenyl diphosphate synthase: HPIN_06440.

This pathway is Biosynthesis of secondary metabolites - Helicobacter pylori India7.
KEGG pathway hpn01110
Class: Pathway map
